De Novo Triacylglycerol Biosynthesis TG(18:0/22:5(7Z,10Z,13Z,16Z,19Z)/18:1(11Z)) (SMP0152512)

Organism: Bos taurus
Category: Metabolite Pathway / Metabolic
Propagated by homology from SMP0018821

Description:
A triglyceride (TG, triacylglycerol, TAG, or triacylglyceride) is an ester derived from glycerol and three fatty acids. Triglycerides are the main constituents of body fat in humans and other animals, as well as vegetable fat. They are also present in the blood to enable the bidirectional transference of adipose fat and blood glucose from the liver, and are a major component of human skin oils. (Wikipedia) De novo biosynthesis of triglycerides is also known as the phosphatidic acid pathway, and it is mainly associated with the liver and adipose tissue. All membrane-localized enzymes are coloured dark green in the image. First, dihydroxyacetone phosphate (or glycerone phosphate) from glycolysis is used by the cytosolic enzyme glycerol-3-phosphate dehydrogenase [NAD(+)] to synthesize sn-glycerol 3-phosphate. Second, the mitochondrial outer membrane enzyme glycerol-3-phosphate acyltransferase esterifies an acyl-group to the sn-1 position of sn-glycerol 3-phosphate to form 1-acyl-sn-glycerol 3-phosphate (lysophosphatidic acid or LPA). The next three steps are localized to the endoplasmic reticulum membrane. The enzyme 1-acyl-sn-glycerol-3-phosphate acyltransferase converts LPA into phosphatidic acid (1,2-diacyl-sn-glycerol 3-phosphate) by esterifying an acyl-group to the sn-2 position of the glycerol backbone. Next, magnesium-dependent phosphatidate phosphatase catalyzes the conversion of phosphatidic acid into diacylglycerol. Last, the enzyme diacylglycerol O-acyltransferase synthesizes triacylglycerol from diacylglycerol and a fatty acyl-CoA.

Proteins:
Glycerol-3-phosphate dehydrogenase [NAD(+)], cytoplasmic (GPD1, Q5EA88)

Metabolites:
cis-Vaccenoyl-CoA; Clupanodonoyl-CoA; Coenzyme A; DG(18:0/22:5(7Z,10Z,13Z,16Z,19Z)/0:0); Dihydroxyacetone phosphate; Glycerol 3-phosphate; Hydrogen Ion; LysoPA(18:0/0:0); NAD; NADH; PA(18:0/22:5(7Z,10Z,13Z,16Z,19Z)); Phosphate; Stearoyl-CoA; TG(18:0/22:5(7Z,10Z,13Z,16Z,19Z)/18:1(11Z)); Water

Reactions among these elements:
1. Dihydroxyacetone phosphate + NADH => Glycerol 3-phosphate + NAD; catalyst: Glycerol-3-phosphate dehydrogenase [NAD(+)], cytoplasmic (GPD1)
2. Stearoyl-CoA + Glycerol 3-phosphate => Coenzyme A + LysoPA(18:0/0:0); catalyst: Glycerol-3-phosphate acyltransferase (GNPAT), glycerol-3-phosphate acyltransferase
3. LysoPA(18:0/0:0) + Clupanodonoyl-CoA => Coenzyme A + PA(18:0/22:5(7Z,10Z,13Z,16Z,19Z)); catalyst: 1-Acyl-sn-glycerol-3-phosphate acyltransferase (AGPAT1)
4. PA(18:0/22:5(7Z,10Z,13Z,16Z,19Z)) + Water => DG(18:0/22:5(7Z,10Z,13Z,16Z,19Z)/0:0) + Phosphate; catalyst: Phosphatidate phosphatase
5. DG(18:0/22:5(7Z,10Z,13Z,16Z,19Z)/0:0) + cis-Vaccenoyl-CoA => TG(18:0/22:5(7Z,10Z,13Z,16Z,19Z)/18:1(11Z)) + Coenzyme A; catalyst: Diacylglycerol O-acyltransferase

References:
PMID 16305752, PMID 16276094, PMID 11860120, PMID 19393038, PMID 11827942, PMID 12077321